Glutathione metabolism in Saccharomyces cerevisiae S288C
Subsystem of Model Exported from COBRA Toolbox (hongzhonglu/yeast_GEM_multi_omics_analysis), a genome-scale metabolic model of Saccharomyces cerevisiae S288C. It holds 13 reactions and 21 genes.

reaction | equation | compartment | EC | gene rule | PMID
hydrogen peroxide reductase (thioredoxin) | H+ + hydrogen peroxide + TRX1 => 2 H2O + TRX1 disulphide | cytoplasm | - | (TRX2 and AHP1) or (TRX1 and AHP1) | -
thioredoxin reductase (NADPH) | NADPH + TRX1 disulphide => NADP(+) + TRX1 | cytoplasm | - | (TRR1 and TRX2) or (TRR1 and TRX1) or TRR1 | -
Glutathione S-transferase 1 (EC 2.5.1.18) (GST-I) | RX + glutathione <=> HX + R-S-glutathione | cytoplasm | - | GTT1 | -
Cys-Gly metallodipeptidase DUG1 (EC 3.4.13.-) (Deficient in utilization of glutathione protein 1) (GSH degradosomal complex subunit DUG1) | H2O + R-S-Cysteinylglycine <=> L-glycine + S-Substituted L-cysteine | cytoplasm | - | DUG1 | -
L-cysteinylglycine dipeptidase | H2O + L-cysteinylglycine <=> L-cysteine + L-glycine | cytoplasm | - | DUG1 | -
S-adenosylmethioninamine:cadaverine 3-aminopropyltransferase | S-adenosylmethioninamine + cadaverine => 5'-S-methyl-5'-thioadenosine + H+ + aminopropylcadaverine | cytoplasm | - | SPE3 or SPE4 | -
glutathione oxidoreductase | glutathione disulfide + H+ + NADPH => 2 glutathione + NADP(+) | cytoplasm | - | (GRX1 and GLR1) or (GRX3 and GLR1) or (GRX2 and GLR1) or (GRX4 and GLR1) | -
glutathione peridoxase | 2 glutathione + hydrogen peroxide => glutathione disulfide + 2 H2O | cytoplasm | - | URE2 or GPX2 or GRX1 or GRX2 or HYR1 or GPX1 | -
glutathione:dehydroascorbate oxidoreductase | 2 glutathione + dehydroascorbate <=> glutathione disulfide + ascorbate | cytoplasm | - | ECM4 | -
Glutathione-specific gamma-glutamylcyclotransferase (Gamma-GCG) (EC 4.3.2.-) | glutathione => L-cysteinylglycine + 5-oxo-L-proline | cytoplasm | - | GCG1 | -
Glutathione S-transferase 1 (EC 2.5.1.18) (GST-I) | glutathione + RX <=> HX + R-S-glutathione | cytoplasm | - | GTO3 or ECM4 | -
glutathione oxidoreductase | glutathione disulfide + H+ + NADPH => 2 glutathione + NADP(+) | cytoplasm | - | GRX5 and GLR1 | -
glutathione peroxidase, mitochondria | 2 glutathione + hydrogen peroxide => glutathione disulfide + 2 H2O | cytoplasm | - | GRX5 | -